One subsystem of AGORA2 Salmonella enterica subsp enterica serovar Enteritidis str CDC 2010K 1882, a genome-scale metabolic model of Salmonella enterica subsp enterica serovar Enteritidis str CDC 2010K 1882, version 2.01: 3 reactions and 7 genes.

1. Superoxide Dismutase, EC 1.15.1.1
   2 H+ + 2 superoxide → Hydrogen peroxide + O2  (cytosol)
   Genes: SEEE1882_RS25985 or SEEE1882_RS34870 or (SEEE1882_RS34825 or SEEE1882_RS44210)

2. hydrogen peroxide reductase (thioredoxin), EC 1.11.1.7
   Hydrogen peroxide + Reduced thioredoxin → 2 H2O + Oxidized thioredoxin  (cytosol)
   Genes: SEEE1882_RS26640

3. Hydrogen-Peroxide:Hydrogen-Peroxide Oxidoreductase Ec:1.11.1.6
   2 Hydrogen peroxide → 2 H2O + O2  (cytosol)
   Genes: SEEE1882_RS25715 or SEEE1882_RS35405

Genes: SEEE1882_RS25985, SEEE1882_RS34870, SEEE1882_RS34825, SEEE1882_RS44210, SEEE1882_RS26640, SEEE1882_RS25715, SEEE1882_RS35405

Subsystem: ROS detoxification